One subsystem of AGORA2 Lachnoclostridium nov ERR2230109, a genome-scale metabolic model of Lachnoclostridium nov ERR2230109, version 2.01: 7 reactions and 5 genes.
Reactions are grouped by the subsystem they have in other AGORA2 strains.

- D-Erythrose 4-phosphate + H2O + NAD+ ⇌ 4-Phospho-D-erythronate + 2 H+ + NADH in the cytoplasm. Erythrose 4-phosphate dehydrogenase (EC 1.2.1.72), encoded by ERR2230109.contigs.RAST.CDS.1975.
- Glyceraldehyde 3-phosphate + L-glutamine + D-ribulose 5-phosphate(2-) → L-glutamate + 3 H2O + H+ + phosphate + Pyridoxal 5-phosphate in the cytoplasm. Pyridoxine biosynthesis glutamine amidotransferase (EC 2.4.2.-), encoded by ERR2230109.contigs.RAST.CDS.2472.
- L-glutamate + 2-Oxo-3-hydroxy-4-phosphobutanoate ⇌ 2-Oxoglutarate + O-Phospho-4-hydroxy-L-threonine in the cytoplasm. O-Phospho-4-hydroxy-L-threonine:2-oxoglutarate aminotransferase (EC 2.6.1.52), encoded by ERR2230109.contigs.RAST.CDS.2697.
- H2O + O-Phospho-4-hydroxy-L-threonine → 4-Hydroxy-L-threonine + phosphate in the cytoplasm. 4-Hydroxy-L-threonine synthase (EC 4.2.3.1), encoded by ERR2230109.contigs.RAST.CDS.3020.
- ATP + Pyridoxamine → ADP + H+ + Pyridoxamine 5-phosphate in the cytoplasm. Pyridoxamine Kinase (EC 2.7.1.35), encoded by ERR2230109.contigs.RAST.CDS.649.
- ATP + Pyridoxal → ADP + H+ + Pyridoxal 5-phosphate in the cytoplasm. Pyridoxal Kinase (EC 2.7.1.35), encoded by ERR2230109.contigs.RAST.CDS.649.
- ATP + Pyridoxine → ADP + H+ + Pyridoxine 5-phosphate in the cytoplasm. Pyridoxine Kinase (EC 2.7.1.35), encoded by ERR2230109.contigs.RAST.CDS.649.

Genes: ERR2230109.contigs.RAST.CDS.3020, ERR2230109.contigs.RAST.CDS.1975, ERR2230109.contigs.RAST.CDS.2697, ERR2230109.contigs.RAST.CDS.2472, ERR2230109.contigs.RAST.CDS.649

Subsystem: Vitamin B6 metabolism